Cholesterol metabolism in Clostridium symbiosum ATCC 14940
Subsystem of AGORA 1.03 Clostridium symbiosum ATCC 14940, a genome-scale metabolic model of Clostridium symbiosum ATCC 14940. It holds 4 reactions and 3 genes.

- Dimethylallyl diphosphate + Isopentenyl diphosphate => Geranyl diphosphate + Diphosphate in the cytosol. Dimethylallyltranstransferase (EC 2.5.1.1), encoded by unknown genes and g.215864.CDS.2393.
- Geranyl diphosphate + Isopentenyl diphosphate => Farnesyl diphosphate + Diphosphate in the cytosol. Geranyltranstransferase (EC 2.5.1.10), encoded by unknown genes and g.215864.CDS.2393 and unknown gene.
- Farnesyl diphosphate + Isopentenyl diphosphate => 2-trans,6-trans,10-trans-geranylgeranyl diphosphate(3-) + Diphosphate in the cytosol. Farnesyltranstransferase (EC 2.5.1.29), encoded by g.215864.CDS.1059.
- lanosterol => (S)-2,3-epoxysqualene in the cytosol. (S)-2,3-epoxysqualene synthase, encoded by g.215864.CDS.552.